AGORA2 Clostridium glycolicum ATCC 14880: Reactions with no subsystem
Organism: Clostridium glycolicum ATCC 14880
8 reactions and 15 genes.

- ADP [cytosol] + 4 H+ [extracellular space] + phosphate [cytosol] → ATP [cytosol] + H2O [cytosol] + 3 H+ [cytosol]. ATP synthase (four protons for one ATP) (EC 3.6.3.14), encoded by 1121315.3.peg.1681 and 1121315.3.peg.1682 and 1121315.3.peg.1683 and 1121315.3.peg.1684 and 1121315.3.peg.1685 and 1121315.3.peg.1686 and 1121315.3.peg.1687 and 1121315.3.peg.1688 and 1121315.3.peg.3384.
- Formate [cytosol] + 3 H+ [cytosol] + Ubiquinone-8 [cytosol] → CO2 [cytosol] + 2 H+ [extracellular space] + Ubiquinol-8 [cytosol]. formate dehydrogenase (quinone-8: 2 protons) (EC 1.1.5.6), encoded by unknown genes and (g.207085.CDS.3404 or g.207085.CDS.3198) and unknown genes.
- H+ + NADH + Riboflavin → NAD+ + Reduced riboflavin in the cytosol. flavin reductase (NAD) (EC 1.5.1.36, 1.5.1.41), encoded by g.207085.CDS.2944 or g.207085.CDS.3515.
- Reduced ferredoxin → Oxidized ferredoxin + Hydrogen in the cytosol. hydrogen:ferredoxin oxidoreductase (EC 1.12.7.2), no gene assigned.
- H+ + Menaquinone 8 + NADH → Menaquinol 8 + NAD+ in the cytosol. NADH dehydrogenase (menaquinone-8 & 0 protons) (EC 1.6.5.3), encoded by g.207085.CDS.2239 or g.207085.CDS.3712.
- H+ + NADH + Ubiquinone-8 → NAD+ + Ubiquinol-8 in the cytosol. NADH dehydrogenase (ubiquinone-8 ) (EC 1.6.5.3), encoded by g.207085.CDS.2239 or g.207085.CDS.3712.
- 2-Demethylmenaquinone 8 + H+ + NADH → 2-Demethylmenaquinol 8 + NAD+ in the cytosol. NADH dehydrogenase (demethylmenaquinone-8 & 0 protons) (EC 1.6.5.3), encoded by g.207085.CDS.3712 or g.207085.CDS.2239.
- 0.0079397 10-Formyltetrahydrofolate + 0.0079397 2-Demethylmenaquinone 8 + 0.0079397 5-Methyltetrahydrofolate + 0.0079397 acyl carrier protein + 0.0018061 Peptidoglycan polymer (n subunits) + 0.0079397 Adenosylcobalamin + 0.0018061 Anteisoheptadecanoyllipoteichoic acid (n=24), linked, unsubstituted + 0.0018061 Anteisoheptadecanoyllipoteichoic acid (n=24), linked, N-acetyl-D-glucosamine + 0.0018061 Anteisoheptadecanoyllipoteichoic acid (n=24), linked, D-alanine substituted + 0.0018061 Anteisoheptadecanoyllipoteichoic acid (n=24), linked, glucose substituted + 0.26756 L-alanine + 0.0079397 S-Adenosyl-L-methionine + 0.1934 L-arginine + 0.14833 L-asparagine + 0.14833 L-aspartate + 41.2914 ATP + 0.0079397 calcium(2+) + 0.0079397 Chloride + 0.0085871 cardiolipin (tetraoctadecanoyl, n-C18:0) + 0.0085871 cardiolipin (14-methyl-hexadecanoyl, anteiso-C17) + 0.0085871 cardiolipin (15-methyl-hexadecanoyl, iso-C17) + 0.0079397 CoA + 0.0079397 Co2+ + 0.026124 CTP + 0.0079397 Cu2+ + 0.056954 L-cysteine + 0.019251 dATP + 0.0076283 dCTP + 0.0076283 dGTP + DNA replication + 0.019251 dTTP + 0.0079397 FAD + 0.0079397 Fe2+ + 0.0079397 Fe3+ + 0.26101 L-glutamine + 0.26101 L-glutamate + 0.40933 Glycine + 0.0018061 glycerol teichoic acid (n=45), linked, unsubstituted + 0.0018061 glycerol teichoic acid (n=45), linked, D-ala substituted + 0.0018061 glycerol teichoic acid (n=45), linked, glucose substituted + 0.0079397 Reduced glutathione + 0.042403 GTP + 41.257 H+ + 0.081948 L-histidine + 0.0018061 Isoheptadecanoyllipoteichoic acid (n=24), linked, unsubstituted + 0.0018061 Isoheptadecanoyllipoteichoic acid (n=24), linked, N-acetyl-D-glucosamine + 0.0018061 Isoheptadecanoyllipoteichoic acid (n=24), linked, D-alanine substituted + 0.0018061 Isoheptadecanoyllipoteichoic acid (n=24), linked, glucose substituted + 0.27043 L-isoleucine + 0.0079397 potassium + 0.34746 L-leucine + 0.3237 L-lysine + 0.1135 L-methionine + 0.0079397 magnesium + 0.0079397 Mn2+ + 0.0079397 Menaquinone 8 + 0.0079397 NAD+ + 0.0079397 NADP+ + 0.0085871 phosphatidylethanolamine (dioctadecanoyl, n-C18:0) + 0.0085871 Phosphatidylethanolamine (14-methyl-hexadecanoyl, anteiso-C17) + 0.0085871 Phosphatidylethanolamine (15-methyl-hexadecanoyl, iso-C17) + 0.0085871 Phosphatidylglycerol (dioctadecanoyl, n-C18:0) + 0.0085871 Phosphatidylglycerol (14-methyl-hexadecanoyl, anteiso-C17) + 0.0085871 Phosphatidylglycerol (15-methyl-hexadecanoyl, iso-C17) + 0.17619 L-phenylalanine + 0.0079397 Protoheme + 0.16103 L-proline + Protein biosynthesis + 0.0079397 Putrescine + 0.0079397 Pyridoxal 5-phosphate + 0.0079397 Ubiquinone-8 + 0.0079397 Riboflavin + RNA transcription + 0.21675 L-serine + 0.0079397 Siroheme + 0.0079397 sulfate + 0.0079397 Spermidine + 0.0018061 Stearoyllipoteichoic acid (n=24), linked, unsubstituted + 0.0018061 Stearoyllipoteichoic acid (n=24), linked, N-acetyl-D-glucosamine + 0.0018061 Stearoyllipoteichoic acid (n=24), linked, D-alanine substituted + 0.0018061 Stearoyllipoteichoic acid (n=24), linked, glucose substituted + 0.0018061 minor teichoic acid (acetylgalactosamine glucose phosphate, n=30) + 0.001806 teichuronic acid (GlcA + GalNac, 45 repeating unit) + 0.0079397 5,6,7,8-Tetrahydrofolate + 0.0079397 Thiamine diphosphate + 0.18684 L-threonine + 0.054496 L-tryptophan + 0.11104 L-tyrosine + 0.0018061 Undecaprenyl diphosphate + 0.001806 UDP-D-glucuronate + 0.028225 UTP + 0.30772 L-valine + 0.0079397 Zinc → 0.0072242 Peptidoglycan polymer (n-1 subunits) + 41.257 ADP + 0.0079397 apoprotein + Produced biomass + 0.0079397 Cobinamide + 0.0079397 5,6-Dimethylbenzimidazole + 45.354 H2O + 41.2491 phosphate + 0.18491 Diphosphate in the cytosol. biomass011, no gene assigned.

Genes: 1121315.3.peg.1681, 1121315.3.peg.1682, 1121315.3.peg.1683, 1121315.3.peg.1684, 1121315.3.peg.1685, 1121315.3.peg.1686, 1121315.3.peg.1687, 1121315.3.peg.1688, 1121315.3.peg.3384, g.207085.CDS.3404, g.207085.CDS.3198, g.207085.CDS.2944, g.207085.CDS.3515, g.207085.CDS.2239, g.207085.CDS.3712